Miscellaneous in Escherichia coli ATCC 8739
Subsystem of AGORA2 Escherichia coli ATCC 8739, a genome-scale metabolic model of Escherichia coli ATCC 8739, version 2.01. It holds 16 reactions and 31 genes.

- ADP + beta-L-Aldose 1-phosphate <=> ADP-aldose + phosphate in the cytosol. ADP:alpha-D-aldose-1-phosphate adenylyltransferase, encoded by WP_001090386.1.
- Amide + H2O <=> R total + Ammonium in the cytosol. Amide hydrolase, encoded by WP_001298964.1 or ECOLC_RS21865.
- 2,3-bisphosphonato-D-glycerate(5-) + ATP + H+ <=> ADP + Cyclic 2,3-bisphospho-D-glycerate + phosphate in the cytosol. cyclic 2,3-diphosphoglycerate synthase, encoded by WP_001219242.1 or ECOLC_RS05155.
- L-arginine + Glyceraldehyde 3-phosphate <=> H+ + L-N2-(2-Carboxyethyl)arginine + phosphate in the cytosol. D-Glyceraldehyde 3-phosphate phosphatase, encoded by WP_000357259.1 or ECOLC_RS02715.
- CO2 + H2O <=> H+ + Bicarbonate in the cytosol. Carboxylic Acid Dissociation (EC 4.2.1.1), encoded by ECOLC_RS17650 or ECOLC_RS18975 or WP_000658652.1 or WP_000651599.1.
- Peptidylproline-(Omega=0) <=> Peptidylproline-(Omega=180) in the cytosol. Peptidylproline Cis-Trans-Isomerase (EC 5.2.1.8), encoded by WP_000861334.1.
- N-Substituted-Aminoacyl-tRNA + H2O => N-Substituted-Amino-Acid + tRNA in the cytosol. Aminoacyl-tRNA Aminoacylhydrolase (EC 3.1.1.29), encoded by ECOLC_RS22580.
- Peptide-2-[3-Carboxy-3-(Methylammonio)Propyl]-L-Histidine + S-Adenosyl-L-homocysteine + H+ <=> Peptide-2-(3-Carboxy-3-Aminopropyl)-L-Histidine + S-Adenosyl-L-methionine in the cytosol. S-Adenosyl-L-Methionine:2- (3-Carboxy-3-Aminopropyl)-L-Histidine Methyltransferase (EC 2.1.1.98), encoded by WP_000068701.1.
- 2-Hydroxymethylnaphthalene + NAD+ <=> 2-Naphthaldehyde + H+ + NADH in the cytosol. alcohol:NAD+ oxidoreductase, encoded by ECOLC_RS17715 or ECOLC_RS11670 or ECOLC_RS12785 or ECOLC_RS20165 or WP_000855625.1 or WP_001058802.1 or WP_000645192.1 or ECOLC_RS22290 or ECOLC_RS00645.
- 1-Hydroxymethylnaphthalene + NAD+ <=> 1-Naphthaldehyde + H+ + NADH in the cytosol. alcohol:NAD+ oxidoreductase, encoded by ECOLC_RS11670 or ECOLC_RS17715 or ECOLC_RS20165 or ECOLC_RS12785 or WP_000855625.1 or WP_001058802.1 or ECOLC_RS00645 or WP_000645192.1 or ECOLC_RS22290.
- H2O + Phosphate monoester <=> H+ + alcohol + phosphate in the cytosol. Orthophosphoric-monoester phosphohydrolase (alkaline optimum), encoded by WP_000114293.1 or WP_000985541.1.
- NAD+ + Peptide diphthamide <=> H+ + Nicotinamide + Peptide N-(ADP-D-ribosyl)diphthamide in the cytosol. NAD+:peptide-diphthamide N-(ADP-D-ribosyl)transferase, encoded by ECOLC_RS19735 or WP_000477811.1.
- Primary alcohol + NAD+ <=> Aldehyde + H+ + NADH in the cytosol. primary_alcohol:NAD+ oxidoreductase, encoded by ECOLC_RS12785 or ECOLC_RS20165 or ECOLC_RS17715 or ECOLC_RS11670 or ECOLC_RS00645 or ECOLC_RS22290 or WP_000645192.1 or WP_001058802.1 or WP_000855625.1.
- [Acetyl-CoA carboxylase] phosphate + H2O <=> [Acetyl-CoA carboxylase] + H+ + phosphate in the cytosol. [Acetyl-CoA carboxylase] phosphate phosphohydrolase, encoded by WP_000057871.1 or WP_000482901.1.
- Hydrogen peroxide + methanol => formaldehyde + 2 H2O in the cytosol. Peroxidase (Multiple Substrates) (EC 1.11.1.21, 1.11.1.6, 1.11.1.7), encoded by (ECOLC_RS10215 or ECOLC_RS21940) or ECOLC_RS21940.
- Secondary alcohol + NAD+ <=> H+ + Ketone + NADH in the cytosol. Secondary_alcohol:NAD+ oxidoreductase, encoded by ECOLC_RS11670 or ECOLC_RS17715 or ECOLC_RS12785 or ECOLC_RS20165 or WP_000855625.1 or WP_001058802.1 or WP_000645192.1 or ECOLC_RS22290 or ECOLC_RS00645.